Pathway: Lipopolysaccharide biosynthesis - Methylobacterium sp. XJLW
KEGG pathway metx00540
Organism: Methylobacterium sp. XJLW (Prokaryotes > Bacteria > Alphaproteobacteria > Methylobacterium)
Genes are placed on KEGG's reference pathway by orthology. The organism may not use every step.
Only part of this genome's gene assignments is listed here.
Class: Metabolism > Glycan biosynthesis and metabolism

Lipopolysaccharide (LPS) is the major component of the outer membrane of Gram-negative bacteria consisting of three domains: a hydrophobic anchor called lipid A, a non-repeating core oligosaccharide (OS) and a repetitive glycan polymer called O-antigen or O-polysaccharide (O-PS). The enzymes for the biosynthesis of lipid A are well conserved among Gram-negative bacterial species. The core OS connecting lipid A with O-antigen is divided into inner and outer parts. Five core types, K-12 and R1-R4, are identified in Escherichia coli, with the common inner part composed of Kdo (ketodeoxyoctulosonic acid) and Hep (heptose) residues and the outer part made of various sugar residues. O-antigen is the most variable part used for serotyping of pathogenic Escherichia coli, where about 170 types are known. All three domains are involved in toxicity, pathogenicity, antimicrobial resistance and other activities.

## Reactions
Lipid A disaccharide => 2,3,2'3'-Tetrakis(3-hydroxytetradecanoyl)-D-glucosaminyl-1,6-beta-D-glucosamine 1,4'-bisphosphate. ATP + Lipid A disaccharide <=> ADP + 2,3,2'3'-Tetrakis(3-hydroxytetradecanoyl)-D-glucosaminyl-1,6-beta-D-glucosamine 1,4'-bisphosphate (R04657, EC 2.7.1.130). Catalysed by tetraacyldisaccharide 4'-kinase: A3862_26125.
KDO2-lipid IVA => Lauroyl-KDO2-lipid IV(A). Dodecanoyl-[acyl-carrier protein] + KDO2-lipid IVA <=> Lauroyl-KDO2-lipid IV(A) + Acyl-carrier protein (R05146, EC 2.3.1.241). Catalysed by Kdo2-lipid IVA lauroyltransferase/acyltransferase: A3862_16615.
Octadecanoyl-[acyl-carrier protein] + H. pylori KDO2-lipid IVA <=> Stearoyl-KDO2-lipid IVA + Acyl-carrier protein (R12193, EC 2.3.1.-). Catalysed by Kdo2-lipid IVA lauroyltransferase/acyltransferase: A3862_16615.
